12633 (SBRG/Pseudomonas_putida_GEMs): genome-scale metabolic model of an organism or community that the file does not name
File 12633-Final.xml in the GitHub repository SBRG/Pseudomonas_putida_GEMs.

The model has 3121 reactions, 2508 metabolites and 1797 genes. Metabolites by compartment: cytosol 1518, compartment p 488, extracellular space 407, chloroplast 52, mitochondrion 28, endoplasmic reticulum 13, compartment w 2.
The model file names no subsystems; reactions are grouped by the subsystem or pathway that their identifiers have in BiGG, VMH, KEGG or MetaCyc, so a group may be only a fragment of its pathway.

Subsystems (reactions, genes):
- Exchange and demand reactions: 433, 0
- Transport, Inner Membrane: 294, 246
- Transport, Outer Membrane: 165, 36
- Cofactor and Prosthetic Group Biosynthesis: 159, 175
- Transport, Outer Membrane Porin: 157, 23
- Glycerophospholipid metabolism: 145, 24
- Fatty Acid Metabolism: 140, 14
- PHAs Metabolism: 126, 10
- Cell Envelope Biosynthesis: 108, 53
- Alternate Carbon Metabolism: 95, 135
- Nucleotide Salvage Pathway: 90, 66
- Inorganic Ion Transport and Metabolism: 74, 79
- Transport: 53, 32
- Transport, ABC system: 51, 64
- Reactions with no subsystem: 51, 58
- Arginine and proline metabolism: 39, 60
- Membrane Lipid Metabolism: 39, 28
- Iron uptake and metabolism: 36, 26
- Murein Recycling: 34, 18
- Alginate biosynthesis: 31, 11
- Aromatic Compounds Degradation, Toluene Pathway: 25, 17
- Purine and Pyrimidine Biosynthesis: 22, 31
- Oxidative Phosphorylation: 22, 68
- tRNA charging: 21, 22
- Transport, solvent extrusion: 21, 16
- Alternate Carbon and Nitrogen source, Amines and Polyamines Metabolism: 21, 20
- Alternate Carbon and Nitrogen source, Dipeptide Metabolism: 19, 4
- Valine, leucine, and isoleucine metabolism: 19, 23
- Tyrosine, Tryptophan, and Phenylalanine Metabolism: 19, 27
- Histidine metabolism: 18, 22
- Lysine metabolism: 17, 14
- Aromatic Compounds Degradation, B Ketoadipate pathway: 17, 33
- Threonine and Lysine Metabolism: 16, 22
- Methionine Metabolism: 15, 19
- Murein Biosynthesis: 15, 11
- Cell Envelope Biosynthesis, LPS Biosynthesis: 14, 6
- Nitrogen metabolism: 13, 18
- Glycolysis / Gluconeogenesis: 13, 17
- Heavy Metal Tolerance: 12, 10
- Citric Acid Cycle: 11, 14
- Cysteine Metabolism: 11, 23
- Lipopolysaccharide Biosynthesis / Recycling: 11, 11
- Phenylalanine, tyrosine and tryptophan biosynthesis: 11, 16
- Amino Acid Metabolism: 11, 7
- Cell Envelope Biosynthesis, Lipid A Biosynthesis: 11, 8
- Folate Metabolism: 11, 20
- Valine, leucine and isoleucine degradation: 10, 7
- Alanine and Aspartate Metabolism: 10, 14
- Xenobiotic tolerance: 10, 9
- Pentose phosphate pathway: 10, 14
- Alternate Carbon and Nitrogen source, D Amino acids Metabolism: 9, 4
- Sulfur metabolism: 9, 10
- Porphyrin and chlorophyll metabolism: 9, 11
- Fatty acid biosynthesis: 9, 7
- Glycine and Serine Metabolism: 9, 20
- Cofactor and Prosthetic Group Biosynthesis, Queuosine biosynthesis: 9, 3
- Pyruvate metabolism: 7, 14
- Fatty acid activation: 7, 2
- Anaplerotic Reactions: 7, 12
- Cell Envelope Biosynthesis, O antigen Biosynthesis: 7, 9
- Carbohydrates and related molecules: 7, 8
- 4 hydroxyphenylacetate catabolism: 7, 8
- Cofactor and Prosthetic Group Biosynthesis,  Pyrroloquinoline quinone biosynthesis: 6, 5
- Tyrosine metabolism: 6, 6
- Aromatic Compounds Degradation, Nicotinic acid pathway: 6, 7
- Glutamate metabolism: 6, 9
- Alternate Carbon, Ascorbate and Aldarate Metabolism: 5, 5
- Methylglyoxal Metabolism: 5, 4
- Vitamins and Cofactor Biosynthesis: 5, 5
- Selenoamino acid metabolism: 5, 5
- Aromatic Compound degradation: 5, 8
- Aromatic Compounds Degradation, Phenylacetyl CoA Catabolom: 5, 7
- Glyoxylate and dicarboxylate metabolism: 5, 5
- Central Metabolism: 5, 7
- Aliphatic open-chain ketones metabolism: 5, 1
- Butanoate metabolism: 4, 4
- Glycine, serine and threonine metabolism: 4, 6
- Phosphonate and phosphinate metabolism: 4, 5
- Alternate Carbon and Nitrogen source, Nucleotide Metabolism: 4, 4
- Pyrimidine metabolism: 4, 5
- Aromatic Compounds Degradation, Gallic acid Metabolism: 4, 5
- Starch and sucrose metabolism: 4, 3
- Purine metabolism: 4, 4
- Amino acids and related molecules: 4, 6
- Lipopolysaccharide/O-antigen Biosynthesis: 4, 5
- Propanoate metabolism: 4, 3
- Biosynthesis of steroids: 4, 5
- Alternate Carbon and Nitrogen source, Hydroxy proline metabolism: 3, 3
- Tryptophan metabolism: 3, 4
- Cell Envelope Biosynthesis, Cellulose Metabolism: 3, 5
- Cofactor and Prosthetic Group Biosynthesis, Porphyrin and Chlorophyll Metabolism: 3, 3
- Glutathione metabolism: 3, 8
- Cofactor and Prosthetic Group Biosynthesis, FeS clusters metabolism: 3, 5
- Transport, periplasmatic: 3, 3
- TCA cycle: 3, 5
- Cofactor and Prosthetic Group Metabolism: 3, 6
- Pyrimidine catabolism: 3, 4
- Valine, leucine and isoleucine biosynthesis: 3, 5
- Cell Wall/Membrane/Envelope Metabolism: 3, 4
- Lipopolysaccharide biosynthesis: 3, 3
- Alternate Carbon and Nitrogen source, Ectoine Metabolism: 2, 2
- Alternate Carbon: 2, 4
- Methionine and cysteine metabolism: 2, 2
- Redox Metabolism: 2, 3
- beta-Alanine metabolism: 2, 4
- Biomass and maintenance functions: 2, 1
- ROS Detoxification: 2, 4
- Folate biosynthesis: 2, 3
- Intracellular demand: 2, 0
- Fatty acid synthesis: 2, 3
- Glycolysis: 2, 4
- Glyoxylate Metabolism: 2, 2
- Glycine, serine, alanine, and threonine metabolism: 2, 2
- Nucleotide Metabolism: 2, 3
- Cofactor biosynthesis: Vitamin B12: 2, 3
- Gluconeogenesis: 2, 2
- Respiration: 2, 1
- Inorganic polyphosphates metabolism: 2, 1
- Fructose and mannose metabolism: 2, 2
- Glutamate metabolism;Glutathione metabolism: 2, 3
- Transport, extracellular: 2, 0
- Amino acid metabolism: Lysine biosynthesis: 2, 6
- Energy Metabolism: 2, 2
- Cofactor biosynthesis: Riboflavin biosynthesis: 2, 2
- Carbohydrate Metabolism: 2, 5
- Aromatic Acid Breakdown: 2, 2
- Benzoate degradation: 1, 2
- Cofactor and Prosthetic Group Biosynthesis, Thiamine Metabolism: 1, 0
- Biotin metabolism: 1, 1
- Other Amino Acid Metabolism: 1, 4
- Fatty Acid Degradation: 1, 2
- Methane metabolism: 1, 1
- Glycogen and sucrose metabolism: 1, 1
- Glycerolipid metabolism: 1, 2
- Terpenoid backbone biosynthesis: 1, 1
- Heme Degradation: 1, 2
- Inositol Metabolism: 1, 1
- Aromatic Compounds Degradation, Homogentisate pathway: 1, 2
- Nucleotides: 1, 3
- UREA CYCLE: 1, 3
- Glutamate metabolism;Nitrogen metabolism: 1, 1
- Cofactor and Prosthetic Group Biosynthesis, Pantothenate and CoA Biosynthesis: 1, 1
- Purine metabolism (De novo): 1, 1
- Alkaloid biosynthesis II: 1, 1
- Photosynthesis: 1, 2
- Steroid Metabolism: 1, 1
- CoA Catabolism: 1, 1
- VITAMIN A METABOLISM: 1, 4
- Sphingolipid metabolism: 1, 6
- Limonene and pinene degradation: 1, 3
- Hyaluronan metabolism: 1, 1
- Arginine and proline metabolism;Urea cycle and metabolism of amino groups: 1, 1
- Cellulose Metabolism: 1, 1
- Other function: 1, 3
- Nucleotide sugar metabolism: 1, 2
- Energy Production and Conversion: 1, 1
- GlycolysisGluconeogenesis: 1, 1
- Glycine, serine and threonine metabolism;Lysine biosynthesis: 1, 1
- Pantothenate and CoA biosynthesis: 1, 1
- Cofactor biosynthesis: Vitamin B6: 1, 1
- Amino acid metabolism: Phenylalanine, Tyrosine, Tryptophan biosynthesis: 1, 1
- Riboflavin metabolism: 1, 2
- Nucleotides and nucleic acids: 1, 1
- Aminosugars metabolism: 1, 1
- Formaldehyde Metabolism: 1, 1
- Cysteine metabolism;Sulfur metabolism: 1, 4
- Alternate Carbon, Butanediol Metabolism: 1, 4

Biomass reaction Biomass P putida KT2440 aa DNA RNA ATP murein FA ions: 0.000223 10-Formyltetrahydrofolate [cytosol] + 0.000223 [2Fe-2S] iron-sulfur cluster [cytosol] + 0.000223 [4Fe-4S] iron-sulfur cluster [cytosol] + 0.000223 5-Methyltetrahydrofolate [cytosol] + 0.000279 Acetyl-CoA [cytosol] + 0.598267 L-Alanine [cytosol] + 0.000223 S-Adenosyl-L-methionine [cytosol] + 0.354251 L-Arginine [cytosol] + 0.158931 L-Asparagine [cytosol] + 0.284685 L-Aspartate [cytosol] + 46.9189 ATP [cytosol] + 0.000223 Biotinyl 5 AMP [cytosol] + 0.004226 Calcium [cytosol] + 0.000223 Chorismate [cytosol] + 0.004226 Chloride [cytosol] + 0.000167 Coenzyme A [cytosol] + 0.002817 Co2+ [cytosol] + 0.159783 CTP [cytosol] + 0.002817 Copper [cytosol] + 0.055652 L-Cysteine [cytosol] + 0.010804 DATP [cytosol] + 0.01721 DCTP [cytosol] + 0.017423 DGTP [cytosol] + 0.010854 DTTP [cytosol] + 0.000223 Flavin adenine dinucleotide oxidized [cytosol] + 0.00634 Fe2+ [cytosol] + 0.00634 Iron (Fe3+) [cytosol] + 0.251507 L-Glutamine [cytosol] + 0.301809 L-Glutamate [cytosol] + 0.431309 Glycine [cytosol] + 0.210704 GTP [cytosol] + 41.3974 H2O [cytosol] + 0.000223 Heme O [cytosol] + 0.126289 L-Histidine [cytosol] + 0.244551 L-Isoleucine [cytosol] + 0.158509 Potassium [cytosol] + 0.628769 L-Leucine [cytosol] + 3e-06 Lipoate (protein bound) [cytosol] + 0.180336 L-Lysine [cytosol] + 3.1e-05 Malonyl CoA [cytosol] + 0.122008 L-Methionine [cytosol] + 0.007044 Magnesium [cytosol] + 0.000223 5,10-Methylenetetrahydrofolate [cytosol] + 0.002817 Molybdate [cytosol] + 0.012699 Two disacharide linked murein units, pentapeptide crosslinked tetrapeptide (A2pm->D-ala) (middle of chain) [compartment p] + 0.003522 Sodium [cytosol] + 0.001786 Nicotinamide adenine dinucleotide [cytosol] + 4.4e-05 Nicotinamide adenine dinucleotide - reduced [cytosol] + 0.000111 Nicotinamide adenine dinucleotide phosphate [cytosol] + 0.000335 Nicotinamide adenine dinucleotide phosphate - reduced [cytosol] + 0.010567 Ammonium [cytosol] + 0.002817 Nickel [cytosol] + 0.00858 Phosphatidylethanolamine (dihexadecanoyl, n-C16:0) [cytosol] + 0.042623 Phosphatidylethanolamine (dihexadec-9enoyl, n-C16:1) [cytosol] + 0.002855 Phosphatidylethanolamine (dioctadecanoyl, n-C18:0) [cytosol] + 0.019426 Phosphatidylethanolamine (dioctadec-11-enoyl, n-C18:1) [cytosol] + 0.004743 Phosphatidylglycerol (dihexadecanoyl, n-C16:0) [cytosol] + 0.023561 Phosphatidylglycerol (dihexadec-9-enoyl, n-C16:1) [cytosol] + 0.001578 Phosphatidylglycerol (dioctadecanoyl, n-C18:0) [cytosol] + 0.010738 Phosphatidylglycerol (dioctadec-11-enoyl, n-C18:1) [cytosol] + 0.191038 L-Phenylalanine [cytosol] + 0.000223 Protoheme [cytosol] + 0.011635 Phospho 6 heptosyl 1 3 ethanolaminephosphate 2 phospho 4 heptosyl 1 5 kdo2 lipidA [cytosol] + 0.26328 L-Proline [cytosol] + 0.03327 Putrescine [cytosol] + 0.000223 Pyridoxal 5'-phosphate [cytosol] + 0.000223 Ubiquinol-8 [cytosol] + 0.000223 Riboflavin [cytosol] + 0.301274 L-Serine [cytosol] + 0.000223 Siroheme [cytosol] + 0.003522 Sulfate [cytosol] + 9.8e-05 Succinyl-CoA [cytosol] + 0.000223 5,6,7,8-Tetrahydrofolate [cytosol] + 0.256324 L-Threonine [cytosol] + 0.077592 L-Tryptophan [cytosol] + 0.135921 L-Tyrosine [cytosol] + 5.5e-05 Undecaprenyl diphosphate [cytosol] + 0.143215 UTP [cytosol] + 0.389034 L-Valine [cytosol] + 0.002817 Zinc [cytosol] => 46.7502 ADP [cytosol] + 46.7502 H+ [cytosol] + 46.7467 Phosphate [cytosol] + 0.73868 Diphosphate [cytosol]

Biomass reaction Biomass P putida KT2440 aa DNA RNA ATP murein FA ions soluble: 0.000223 10-Formyltetrahydrofolate [cytosol] + 0.000223 [2Fe-2S] iron-sulfur cluster [cytosol] + 0.000223 [4Fe-4S] iron-sulfur cluster [cytosol] + 0.000223 5-Methyltetrahydrofolate [cytosol] + 0.000279 Acetyl-CoA [cytosol] + 0.000223 Adenosylcobalamin [cytosol] + 0.598267 L-Alanine [cytosol] + 0.000223 S-Adenosyl-L-methionine [cytosol] + 0.354251 L-Arginine [cytosol] + 0.158931 L-Asparagine [cytosol] + 0.284685 L-Aspartate [cytosol] + 46.9189 ATP [cytosol] + 0.000223 Bis-molybdopterin guanine dinucleotide [cytosol] + 0.000223 Biotinyl 5 AMP [cytosol] + 0.004226 Calcium [cytosol] + 0.000223 Chorismate [cytosol] + 0.004226 Chloride [cytosol] + 1.8e-05 Cardiolipin (tetratetradecanoyl, n-C14:0) [compartment p] + 0.000578 Cardiolipin (tetrahexadecanoyl, n-C16:0) [compartment p] + 0.002873 Cardiolipin (tetrahexadec-9-enoyl, n-C16:1) [compartment p] + 0.000192 Cardiolipin (tetraoctadecanoyl, n-C18:0) [compartment p] + 0.001309 Cardiolipin (tetraoctadec-11-enoyl, n-C18:1) [compartment p] + 0.000167 Coenzyme A [cytosol] + 0.002817 Co2+ [cytosol] + 0.00041 Cyclopropane phosphatidylethanolamine (dihexadec-9,10-cyclo-anoyl, n-C16:0 cyclo) [cytosol] + 0.000226 Cyclopropane phosphatidylglycerol (dihexadec-9,10-cyclo-anoyl, n-C16:0 cyclo) [cytosol] + 0.159783 CTP [cytosol] + 0.002817 Copper [cytosol] + 0.055652 L-Cysteine [cytosol] + 0.010804 DATP [cytosol] + 0.01721 DCTP [cytosol] + 0.017423 DGTP [cytosol] + 0.010854 DTTP [cytosol] + 0.000223 Flavin adenine dinucleotide oxidized [cytosol] + 0.00634 Fe2+ [cytosol] + 0.00634 Iron (Fe3+) [cytosol] + 0.251507 L-Glutamine [cytosol] + 0.301809 L-Glutamate [cytosol] + 0.431309 Glycine [cytosol] + 0.000223 Reduced glutathione [cytosol] + 0.210704 GTP [cytosol] + 41.3974 H2O [cytosol] + 0.000223 Heme O [cytosol] + 0.126289 L-Histidine [cytosol] + 0.244551 L-Isoleucine [cytosol] + 0.158509 Potassium [cytosol] + 0.628769 L-Leucine [cytosol] + 0.000223 Lipoate (protein bound) [cytosol] + 0.008696 Lipopolysacharide LPS from P putida KT2440 [extracellular space] + 0.180336 L-Lysine [cytosol] + 3.1e-05 Malonyl CoA [cytosol] + 0.122008 L-Methionine [cytosol] + 0.007044 Magnesium [cytosol] + 0.000223 5,10-Methylenetetrahydrofolate [cytosol] + 0.002817 Manganese [cytosol] + 0.002817 Molybdate [cytosol] + 0.000223 Molybdopterin guanine dinucleotide [cytosol] + 0.001979 Two linked disacharide tripeptide murein units (uncrosslinked, middle of chain) [compartment p] + 0.000326 Two disacharide linked murein units, tripeptide crosslinked tetrapeptide (A2pm->D-ala) (middle of chain) [compartment p] + 0.007917 Two linked disacharide tetrapeptide murein units (uncrosslinked, middle of chain) [compartment p] + 0.002941 Two disacharide linked murein units, tetrapeptide corsslinked tetrapeptide (A2pm->D-ala) (middle of chain) [compartment p] + 6.6e-05 Three disacharide linked murein units (tetrapeptide crosslinked tetrapeptide (A2pm->D-ala) & tetrapeptide corsslinked tetrapeptide (A2pm->D-ala)) (middle of chain) [compartment p] + 0.003522 Sodium [cytosol] + 0.001786 Nicotinamide adenine dinucleotide [cytosol] + 4.4e-05 Nicotinamide adenine dinucleotide - reduced [cytosol] + 0.000111 Nicotinamide adenine dinucleotide phosphate [cytosol] + 0.000335 Nicotinamide adenine dinucleotide phosphate - reduced [cytosol] + 0.010567 Ammonium [cytosol] + 0.002817 Nickel [cytosol] + 0.000251 Phosphatidylethanolamine (ditetradecanoyl, n-C14:0) [cytosol] + 0.007882 Phosphatidylethanolamine (dihexadecanoyl, n-C16:0) [cytosol] + 0.039155 Phosphatidylethanolamine (dihexadec-9enoyl, n-C16:1) [cytosol] + 0.002622 Phosphatidylethanolamine (dioctadecanoyl, n-C18:0) [cytosol] + 0.017845 Phosphatidylethanolamine (dioctadec-11-enoyl, n-C18:1) [cytosol] + 0.000138 Phosphatidylglycerol (ditetradecanoyl, n-C14:0) [cytosol] + 0.004354 Phosphatidylglycerol (dihexadecanoyl, n-C16:0) [cytosol] + 0.021632 Phosphatidylglycerol (dihexadec-9-enoyl, n-C16:1) [cytosol] + 0.001449 Phosphatidylglycerol (dioctadecanoyl, n-C18:0) [cytosol] + 0.009859 Phosphatidylglycerol (dioctadec-11-enoyl, n-C18:1) [cytosol] + 0.191038 L-Phenylalanine [cytosol] + 0.000223 Protoheme [cytosol] + 0.000223 Reduced pyrroloquinoline-quinone [cytosol] + 0.26328 L-Proline [cytosol] + 0.03327 Putrescine [cytosol] + 0.000223 Pyridoxal 5'-phosphate [cytosol] + 0.000223 Pyoverdine P putida specific [extracellular space] + 0.000223 Ubiquinol-8 [cytosol] + 0.000223 Riboflavin [cytosol] + 0.301274 L-Serine [cytosol] + 0.000223 Siroheme [cytosol] + 0.003522 Sulfate [cytosol] + 9.8e-05 Succinyl-CoA [cytosol] + 0.000223 5,6,7,8-Tetrahydrofolate [cytosol] + 0.000223 Tetrahydromonapterin [cytosol] + 0.000223 Thiamine diphosphate [cytosol] + 0.256324 L-Threonine [cytosol] + 0.077592 L-Tryptophan [cytosol] + 0.135921 L-Tyrosine [cytosol] + 5.5e-05 Undecaprenyl diphosphate [cytosol] + 0.143215 UTP [cytosol] + 0.389034 L-Valine [cytosol] + 0.002817 Zinc [cytosol] => 46.7502 ADP [cytosol] + 46.7502 H+ [cytosol] + 46.7467 Phosphate [cytosol] + 0.73868 Diphosphate [cytosol]